P2_A3 (Mvgnu/glyclact): Iron uptake and metabolism
Organism: an organism or community that the file does not name
9 reactions and 9 genes.
The model file names no subsystems; reactions are grouped by the subsystem or pathway that their identifiers have in BiGG, VMH, KEGG or MetaCyc, so a group may be only a fragment of its pathway.

reaction | equation | compartment | EC | gene rule | PMID
Carboxymycobactin transport via ton system  extracellular | Iron(III) chelated carboxymycobactin T (R=8 carbon, final carbon is carboxyl group) [extracellular space] + H+ [periplasm] -> Iron(III) chelated carboxymycobactin T (R=8 carbon, final carbon is carboxyl group) [periplasm] + H+ [cytosol] | several | - | JCDJINHA_00977 and JCDJINHA_00978 and JCDJINHA_02654 | -
Carboxymycobactin transport via ABC system  periplasm | ATP [cytosol] + Iron(III) chelated carboxymycobactin T (R=8 carbon, final carbon is carboxyl group) [periplasm] + H2O [cytosol] -> ADP [cytosol] + Iron(III) chelated carboxymycobactin T (R=8 carbon, final carbon is carboxyl group) [cytosol] + H+ [cytosol] + Phosphate [cytosol] | several | - | JCDJINHA_01859 or JCDJINHA_03158 | -
Carboxymycobactin secretion  to periplasm | Carboxymycobactin T (R=8 carbon, final carbon is carboxyl group) [cytosol] + H+ [periplasm] -> Carboxymycobactin T (R=8 carbon, final carbon is carboxyl group) [periplasm] + H+ [cytosol] | several | - | - | -
Carboxymycobactin secretion  to extracellular | Carboxymycobactin T (R=8 carbon, final carbon is carboxyl group) [periplasm] + H+ [periplasm] -> Carboxymycobactin T (R=8 carbon, final carbon is carboxyl group) [extracellular space] + H+ [cytosol] | several | - | - | -
Ferric dicitrate chelation | 2 Citrate + Iron (Fe3+) <-> Fe(III)dicitrate | cytosol | - | none (spontaneous) | -
Ferrypioverdine  Pputida specific  Ton dependent transport | Ferrypyoverdine P putida KT2440 specific [extracellular space] + H+ [periplasm] -> Ferrypyoverdine P putida KT2440 specific [periplasm] + H+ [cytosol] | several | - | (JCDJINHA_00977 and JCDJINHA_00978) or (JCDJINHA_00977 and JCDJINHA_00978 and JCDJINHA_01478) | -
Ferrypyoverdine  dissociation reduction  Pputida specific | 2 Ferrypyoverdine P putida KT2440 specific + Reduced pyrroloquinoline-quinone <-> 2 Fe2+ + 2 H+ + Pyrroloquinoline-quinone + 2 Pyoverdine P putida specific | periplasm | - | - | -
Pyoverdine export system | ATP [cytosol] + H2O [cytosol] + Pyoverdine P putida specific [periplasm] -> ADP [cytosol] + H+ [cytosol] + Phosphate [cytosol] + Pyoverdine P putida specific [extracellular space] | several | - | JCDJINHA_01190 and JCDJINHA_01191 and JCDJINHA_02018 | -
Ferripyoverdine complex formation  P putida KT2440 specific | Iron (Fe3+) + Pyoverdine P putida specific <-> Ferrypyoverdine P putida KT2440 specific | extracellular space | - | none (spontaneous) | -